# Cardiolipin Biosynthesis CL(18:0/22:5(7Z,10Z,13Z,16Z,19Z)/18:2(9Z,12Z)/18:4(6Z,9Z,12Z,15Z)) (PW215224)

Organism: Homo sapiens
Category: Metabolic

## Description
Cardiolipin (CL) is an important component of the inner mitochondrial membrane where it constitutes about 20% of the total lipid composition. It is essential for the optimal function of numerous enzymes that are involved in mitochondrial energy metabolism (Wikipedia). Cardiolipin biosynthesis occurs mainly in the mitochondria, but there also exists an alternative synthesis route for CDP-diacylglycerol that takes place in the endoplasmic reticulum. This second route may supplement this pathway. All membrane-localized enzymes are coloured dark green in the image. First, dihydroxyacetone phosphate (or glycerone phosphate) from glycolysis is used by the cytosolic enzyme glycerol-3-phosphate dehydrogenase [NAD(+)] to synthesize sn-glycerol 3-phosphate. Second, the mitochondrial outer membrane enzyme glycerol-3-phosphate acyltransferase esterifies an acyl-group to the sn-1 position of sn-glycerol 3-phosphate to form 1-acyl-sn-glycerol 3-phosphate (lysophosphatidic acid or LPA). Third, the enzyme 1-acyl-sn-glycerol-3-phosphate acyltransferase converts LPA into phosphatidic acid (PA or 1,2-diacyl-sn-glycerol 3-phosphate) by esterifying an acyl-group to the sn-2 position of the glycerol backbone. PA is then transferred to the inner mitochondrial membrane to continue cardiolipin synthesis. Fourth, magnesium-dependent phosphatidate cytidylyltransferase catalyzes the conversion of PA into CDP-diacylglycerol. Fifth, CDP-diacylglycerol--glycerol-3-phosphate 3-phosphatidyltransferase synthesizes phosphatidylglycerophosphate (PGP). Sixth, phosphatidylglycerophosphatase and protein-tyrosine phosphatase dephosphorylates PGP to form phosphatidylglycerol (PG). Last, cardiolipin synthase catalyzes the synthesis of cardiolipin by transferring a phosphatidyl group from a second CDP-diacylglycerol to PG. It requires a divalent metal cation cofactor.

## Metabolites
CDP-DG(18:0/22:5(7Z,10Z,13Z,16Z,19Z)); Clupanodonoyl-CoA; Coenzyme A; Cytidine monophosphate; Cytidine triphosphate; Dihydroxyacetone phosphate; Glycerol 3-phosphate; Heptadecanoyl-CoA; Hydrogen Ion; LysoPA(18:0/0:0); NAD; NADH; PA(18:0/22:5(7Z,10Z,13Z,16Z,19Z)); PG(16:0/16:0); PGP(18:0/22:5(7Z,10Z,13Z,16Z,19Z)); Phosphate; Pyrophosphate; Water

## References
PMID 16678169, PMID 21173190, PMID 22409430, PMID 18238778, PMID 16460752